Oxidative Phosphorylation in Homo sapiens
Subsystem of OVCAR_4_Zielinski_2017_core (PhysiCelldFBA/dfba_sbml_models), a genome-scale metabolic model of Homo sapiens. It holds 5 reactions and 56 genes.
The model file names no subsystems; reactions are grouped by the subsystem or pathway that their identifiers have in BiGG, VMH, KEGG or MetaCyc, so a group may be only a fragment of its pathway.

1. thioredoxin reductase (NADPH), EC 1.6.4.5, 1.8.1.9
   H+ + NADPH + Oxidized thioredoxin -> NADP+ + Reduced thioredoxin  (cytosol)
   Genes: TXNRD1 or TXNRD1 or TXNRD1 or TXNRD1

2. NADH2 u10m
   5 H+ [mitochondrion] + NADH [mitochondrion] + Ubiquinone-10 [mitochondrion] -> NAD+ [mitochondrion] + Ubiquinol-10 [mitochondrion] + 4 H+ [t]
   Genes: (NDUFA12 and NDUFA13 and MT-ND1 and MT-ND2 and MT-ND3 and MT-ND4 and MT-ND4L and MT-ND5 and MT-ND6 and NDUFA1 and NDUFA10 and NDUFA11 and NDUFA2 and NDUFA3 and COXFA4 and NDUFA5 and NDUFA6 and NDUFA7 and NDUFA8 and NDUFA9 and NDUFAB1 and NDUFB1 and NDUFB10 and NDUFB2 and NDUFB3 and NDUFB4 and NDUFB5 and NDUFB6 and NDUFB7 and NDUFB8 and NDUFB9 and NDUFC1 and NDUFC2 and NDUFS1 and NDUFS2 and NDUFS3 and NDUFS4 and NDUFS5 and NDUFS6 and NDUFS7 and NDUFS8 and NDUFV1 and NDUFV2 and NDUFV3 and TUSC3) or (NDUFA12 and NDUFA13 and MT-ND1 and MT-ND2 and MT-ND3 and MT-ND4 and MT-ND4L and MT-ND5 and MT-ND6 and NDUFA1 and NDUFA10 and NDUFA11 and NDUFA2 and NDUFA3 and COXFA4 and NDUFA5 and NDUFA6 and NDUFA7 and NDUFA8 and NDUFA9 and NDUFAB1 and NDUFB1 and NDUFB10 and NDUFB2 and NDUFB3 and NDUFB4 and NDUFB5 and NDUFB6 and NDUFB7 and NDUFB8 and NDUFB9 and NDUFC1 and NDUFC2 and NDUFS1 and NDUFS2 and NDUFS3 and NDUFS4 and NDUFS5 and NDUFS6 and NDUFS7 and NDUFS8 and NDUFV1 and NDUFV2 and NDUFV3 and TUSC3) or (NDUFA12 and NDUFA13 and MT-ND1 and MT-ND2 and MT-ND3 and MT-ND4 and MT-ND4L and MT-ND5 and MT-ND6 and NDUFA1 and NDUFA10 and NDUFA11 and NDUFA2 and NDUFA3 and COXFA4 and NDUFA5 and NDUFA6 and NDUFA7 and NDUFA8 and NDUFA9 and NDUFAB1 and NDUFB1 and NDUFB10 and NDUFB2 and NDUFB3 and NDUFB4 and NDUFB5 and NDUFB6 and NDUFB7 and NDUFB8 and NDUFB9 and NDUFC1 and NDUFC2 and NDUFS1 and NDUFS2 and NDUFS3 and NDUFS4 and NDUFS5 and NDUFS6 and NDUFS7 and NDUFS8 and NDUFV1 and NDUFV2 and NDUFV3 and TUSC3) or (NDUFA12 and NDUFA13 and MT-ND1 and MT-ND2 and MT-ND3 and MT-ND4 and MT-ND4L and MT-ND5 and MT-ND6 and NDUFA1 and NDUFA10 and NDUFA11 and NDUFA2 and NDUFA3 and COXFA4 and NDUFA5 and NDUFA6 and NDUFA7 and NDUFA8 and NDUFA9 and NDUFAB1 and NDUFB1 and NDUFB10 and NDUFB2 and NDUFB3 and NDUFB4 and NDUFB5 and NDUFB6 and NDUFB7 and NDUFB8 and NDUFB9 and NDUFC1 and NDUFC2 and NDUFS1 and NDUFS2 and NDUFS3 and NDUFS4 and NDUFS5 and NDUFS6 and NDUFS7 and NDUFS8 and NDUFV1 and NDUFV2 and NDUFV3 and TUSC3) or (NDUFA12 and NDUFA13 and MT-ND1 and MT-ND2 and MT-ND3 and MT-ND4 and MT-ND4L and MT-ND5 and MT-ND6 and NDUFA1 and NDUFA10 and NDUFA11 and NDUFA2 and NDUFA3 and COXFA4 and NDUFA5 and NDUFA6 and NDUFA7 and NDUFA8 and NDUFA9 and NDUFAB1 and NDUFB1 and NDUFB10 and NDUFB2 and NDUFB3 and NDUFB4 and NDUFB5 and NDUFB6 and NDUFB7 and NDUFB8 and NDUFB9 and NDUFC1 and NDUFC2 and NDUFS1 and NDUFS2 and NDUFS3 and NDUFS4 and NDUFS5 and NDUFS6 and NDUFS7 and NDUFS8 and NDUFV1 and NDUFV2 and NDUFV3 and TUSC3) or (NDUFA12 and NDUFA13 and MT-ND1 and MT-ND2 and MT-ND3 and MT-ND4 and MT-ND4L and MT-ND5 and MT-ND6 and NDUFA1 and NDUFA10 and NDUFA11 and NDUFA2 and NDUFA3 and COXFA4 and NDUFA5 and NDUFA6 and NDUFA7 and NDUFA8 and NDUFA9 and NDUFAB1 and NDUFB1 and NDUFB10 and NDUFB2 and NDUFB3 and NDUFB4 and NDUFB5 and NDUFB6 and NDUFB7 and NDUFB8 and NDUFB9 and NDUFC1 and NDUFC2 and NDUFS1 and NDUFS2 and NDUFS3 and NDUFS4 and NDUFS5 and NDUFS6 and NDUFS7 and NDUFS8 and NDUFV1 and NDUFV2 and NDUFV3 and TUSC3) or (NDUFA12 and NDUFA13 and MT-ND1 and MT-ND2 and MT-ND3 and MT-ND4 and MT-ND4L and MT-ND5 and MT-ND6 and NDUFA1 and NDUFA10 and NDUFA11 and NDUFA2 and NDUFA3 and COXFA4 and NDUFA5 and NDUFA6 and NDUFA7 and NDUFA8 and NDUFA9 and NDUFAB1 and NDUFB1 and NDUFB10 and NDUFB2 and NDUFB3 and NDUFB4 and NDUFB5 and NDUFB6 and NDUFB7 and NDUFB8 and NDUFB9 and NDUFC1 and NDUFC2 and NDUFS1 and NDUFS2 and NDUFS3 and NDUFS4 and NDUFS5 and NDUFS6 and NDUFS7 and NDUFS8 and NDUFV1 and NDUFV2 and NDUFV3 and TUSC3) or (NDUFA12 and NDUFA13 and MT-ND1 and MT-ND2 and MT-ND3 and MT-ND4 and MT-ND4L and MT-ND5 and MT-ND6 and NDUFA1 and NDUFA10 and NDUFA11 and NDUFA2 and NDUFA3 and COXFA4 and NDUFA5 and NDUFA6 and NDUFA7 and NDUFA8 and NDUFA9 and NDUFAB1 and NDUFB1 and NDUFB10 and NDUFB2 and NDUFB3 and NDUFB4 and NDUFB5 and NDUFB6 and NDUFB7 and NDUFB8 and NDUFB9 and NDUFC1 and NDUFC2 and NDUFS1 and NDUFS2 and NDUFS3 and NDUFS4 and NDUFS5 and NDUFS6 and NDUFS7 and NDUFS8 and NDUFV1 and NDUFV2 and NDUFV3 and TUSC3)

3. ATP synthase (four protons for one ATP), EC 3.6.3.14
   ADP [mitochondrion] + Phosphate [mitochondrion] + 4 H+ [t] -> ATP [mitochondrion] + 3 H+ [mitochondrion] + H2O [mitochondrion]

4. CYOR u10m
   2 Ferricytochrome c [mitochondrion] + 2 H+ [mitochondrion] + Ubiquinol-10 [mitochondrion] -> 2 Ferrocytochrome C [mitochondrion] + Ubiquinone-10 [mitochondrion] + 4 H+ [t]
   Genes: (CYC1 and MT-CYB and UQCR10 and UQCRQ and UQCR11 and UQCRB and UQCRC1 and UQCRC2 and UQCRFS1 and UQCRH) or (CYC1 and MT-CYB and UQCR10 and UQCRQ and UQCR11 and UQCRB and UQCRC1 and UQCRC2 and UQCRFS1 and UQCRH)

5. Cytochromecoxidase,mitochondrialComplexIV, EC 1.9.3.1
   4 Ferrocytochrome C [mitochondrion] + 8 H+ [mitochondrion] + O2 [mitochondrion] -> 4 Ferricytochrome c [mitochondrion] + 2 H2O [mitochondrion] + 4 H+ [t]
   Genes: (UQCRC1 and UQCRH and MT-CYB and UQCR11 and UQCR10 and UQCRC2 and CYC1 and UQCRFS1 and UQCRQ and UQCRB) or (UQCRC1 and UQCRH and UQCR10 and UQCR11 and MT-CYB and UQCRC2 and UQCRFS1 and CYC1 and UQCRQ and UQCRB)

Genes: TXNRD1, NDUFA12, NDUFA13, MT-ND1, MT-ND2, MT-ND3, MT-ND4, MT-ND4L, MT-ND5, MT-ND6, NDUFA1, NDUFA10, NDUFA11, NDUFA2, NDUFA3, COXFA4, NDUFA5, NDUFA6, NDUFA7, NDUFA8, NDUFA9, NDUFAB1, NDUFB1, NDUFB10, NDUFB2, NDUFB3, NDUFB4, NDUFB5, NDUFB6, NDUFB7, NDUFB8, NDUFB9, NDUFC1, NDUFC2, NDUFS1, NDUFS2, NDUFS3, NDUFS4, NDUFS5, NDUFS6, NDUFS7, NDUFS8, NDUFV1, NDUFV2, NDUFV3, TUSC3, CYC1, MT-CYB, UQCR10, UQCRQ, UQCR11, UQCRB, UQCRC1, UQCRC2, UQCRFS1, UQCRH